Achromobacter xylosoxidans GCA_001298895.1 (cristalzucsd/Achromobacter_xylosoxidans): Tyrosine metabolism
Organism: Achromobacter xylosoxidans
4 reactions and 4 genes.
The model file names no subsystems; reactions are grouped by the subsystem or pathway that their identifiers have in BiGG, VMH, KEGG or MetaCyc, so a group may be only a fragment of its pathway.

reaction | equation | compartment | EC | gene rule | PMID
4 Hydroxyphenylpyruvateoxygen oxidoreductase | 3-(4-Hydroxyphenyl)pyruvate + O2 => CO2 + Homogentisate | cytoplasm | 1.13.11.27 | G_CUI79358__46__1 [CUI79358.1] | -
Homogentisateoxygen 1 2 oxidoreductase decyclizing | O2 + Homogentisate => H+ + 4 Maleylacetoacetate | cytoplasm | 1.13.11.5 | G_CUJ07266__46__1 [CUJ07266.1] or G_CUJ07266__46__1 [CUJ07266.1] | -
Maleylacetoacetate isomerase | 4 Maleylacetoacetate => 4 Fumarylacetoacetate | cytoplasm | 5.2.1.2 | G_CUI53757__46__1 [CUI53757.1] | -
Fumarylacetoacetase | H2O + 4 Fumarylacetoacetate => H+ + Acetoacetate + Fumarate | cytoplasm | 3.7.1.2 | G_CUJ07252__46__1 [CUJ07252.1] | -

Genes: G_CUI79358__46__1, G_CUJ07266__46__1, G_CUI53757__46__1, G_CUJ07252__46__1